Nucleotide interconversion in Lysinibacillus sphaericus C3 41
Subsystem of AGORA2 Lysinibacillus sphaericus C3 41, a genome-scale metabolic model of Lysinibacillus sphaericus C3 41, version 2.01. It holds 70 reactions and 43 genes.
Reactions are grouped by the subsystem they have in other AGORA2 strains.

1. 2,3-Cyclic UMP 3-nucleotidohydrolase (23PDE2), EC 3.1.4.16
   2,3-cyclic UMP(1-) + Water -> 3-UMP(2-) + proton  (cytoplasm)
   Genes: g.1506.peg.3620 or g.1506.peg.1312

2. 2,3-Cyclic CMP 3-nucleotidohydrolase (23PDE4), EC 3.1.4.16
   2,3-Cyclic CMP + Water -> 3-cmp + proton  (cytoplasm)
   Genes: g.1506.peg.3620 or g.1506.peg.1312

3. 2,3-Cyclic AMP 3-nucleotidohydrolase (23PDE7), EC 3.1.4.16
   2,3-Cyclic AMP + Water -> 3-AMP(2-) + proton  (cytoplasm)
   Genes: g.1506.peg.3620 or g.1506.peg.1312

4. 2,3-Cyclic GMP 3-nucleotidohydrolase (23PDE9), EC 3.1.4.16
   2,3-Cyclic GMP + Water -> 3-GMP + proton  (cytoplasm)
   Genes: g.1506.peg.1312 or g.1506.peg.3620

5. Adenylate Kinase (ADK1), EC 2.7.4.3
   AMP + ATP <-> 2 ADP  (cytoplasm)
   Genes: 444177.5.peg.4668

6. Adentylate Kinase (GTP) (ADK3), EC 2.7.4.10, 2.7.4.4
   AMP + GTP <-> ADP + GDP  (cytoplasm)
   Genes: 444177.5.peg.4668

7. Adenylate Cyclase (ADNCYC), EC 4.6.1.1
   ATP -> 3,5-cyclic AMP(1-) + Diphosphate  (cytoplasm)
   Genes: g.1506.peg.77 or g.1506.peg.77

8. ADPribose Diphosphatase (ADPRDP), EC 3.6.1.13
   ADPribose + Water -> AMP + 2 proton + alpha-D-Ribose 5-phosphate  (cytoplasm)
   Genes: g.1506.peg.289 or g.1506.peg.4151

9. Adenylyl-Selenate Kinase (ADSELK), EC 2.7.1.25
   Adenylylselenate + ATP -> 3-Phosphoadenylylselenate + ADP + proton  (cytoplasm)
   Genes: 444177.5.peg.739

10. Adenylyl-Sulfate Kinase (ADSK), EC 2.7.1.25
   5-adenylyl sulfate(2-) + ATP -> ADP + proton + Phosphoadenosine phosphosulfate  (cytoplasm)
   Genes: 444177.5.peg.739

11. 3, 5-Bisphosphate Nucleotidase (BPNT), EC 3.1.3.7, 3.1.3.97
   Water + adenosine 3,5-bismonophosphate(4-) -> AMP + hydrogenphosphate  (cytoplasm)

12. ATPcytidine 5-Phosphotransferase (CYTDK1), EC 2.7.1.213, 2.7.1.48
   ATP + Cytidine -> ADP + CMP + proton  (cytoplasm)
   Genes: g.1506.peg.3094

13. cytidine kinase (GTP) (CYTDK2), EC 2.7.1.213, 2.7.1.48
   Cytidine + GTP -> CMP + GDP + proton  (cytoplasm)
   Genes: g.1506.peg.3094

14. Cytidylate Kinase (CMP) (CYTK1), EC 2.7.4.14, 2.7.4.25
   ATP + CMP <-> ADP + CDP  (cytoplasm)
   Genes: g.1506.peg.1910

15. adenylate kinase (CTP) (ADK5)
   AMP + CTP <-> ADP + CDP  (cytoplasm)
   Genes: 444177.5.peg.4668

16. Nucleoside-Diphosphate Kinase (ATP:CDP) (NDPK3), EC 2.7.4.6
   ATP + CDP <-> ADP + CTP  (cytoplasm)
   Genes: g.1506.peg.1999 or g.1506.peg.1050

17. Ribonucleoside-Diphosphate Reductase (CDP) (RNDR3), EC 1.17.4.1
   CDP + Reduced thioredoxin -> dCDP + Water + Oxidized thioredoxin  (cytoplasm)
   Genes: g.1506.peg.1493 and g.1506.peg.1368 and g.1506.peg.1067

18. adenylate kinase (dCTP) (ADK8)
   AMP + dCTP <-> ADP + dCDP  (cytoplasm)
   Genes: 444177.5.peg.4668

19. Cytidylate Kinase (dCMP) (CYTK2), EC 2.7.4.13, 2.7.4.14, 2.7.4.25
   ATP + dCMP <-> ADP + dCDP  (cytoplasm)
   Genes: g.1506.peg.1910

20. Nucleoside-Diphosphate Kinase (ATP:dCDP) (NDPK7), EC 2.7.4.6
   ATP + dCDP <-> ADP + dCTP  (cytoplasm)
   Genes: g.1506.peg.1999 or g.1506.peg.1050

21. Deoxyuridine Kinase (ATP:Deoxyuridine) (DURIK1), EC 2.7.1.145, 2.7.1.21
   ATP + Deoxyuridine -> ADP + dUMP + proton  (cytoplasm)
   Genes: g.1506.peg.926

22. Thymidylate Synthase (TMDS), EC 2.1.1.45
   dUMP + 5,10-Methylenetetrahydrofolate -> 7,8-Dihydrofolate + dTMP  (cytoplasm)
   Genes: g.1506.peg.1355

23. DTMP Kinase (DTMPK), EC 2.7.4.12, 2.7.4.13, 2.7.4.9
   ATP + dTMP -> ADP + dTDP  (cytoplasm)
   Genes: g.1506.peg.1606

24. adenylate kinase (dTTP) (ADK10)
   AMP + dTTP <-> ADP + dTDP  (cytoplasm)
   Genes: 444177.5.peg.4668

25. Nucleoside-Diphosphate Kinase (ATP:dTDP) (NDPK4), EC 2.7.4.6
   ATP + dTDP <-> ADP + dTTP  (cytoplasm)
   Genes: g.1506.peg.1999 or g.1506.peg.1050

26. ATP:dUMP Phosphotransferase (URIDK3), EC 3.2.1.18
   ATP + dUMP <-> ADP + dUDP  (cytoplasm)
   Genes: g.1506.peg.3850 or g.1506.peg.415

27. adenylate kinase (dUTP) (ADK11)
   AMP + dUTP <-> ADP + dUDP  (cytoplasm)
   Genes: 444177.5.peg.4668

28. Nucleoside-Diphosphate Kinase (ATP:dUDP) (NDPK6), EC 2.7.4.6
   ATP + dUDP <-> ADP + dUTP  (cytoplasm)
   Genes: g.1506.peg.1050 or g.1506.peg.1999

29. Deoxyuridine Phosphorylase (DURIPP), EC 2.4.2.1, 2.4.2.2, 2.4.2.3, 2.4.2.4
   Deoxyuridine + hydrogenphosphate <-> 2-Deoxy-D-ribose 1-phosphate + uracil  (cytoplasm)
   Genes: g.1506.peg.1681 or g.1506.peg.2861 or g.1506.peg.2002 or g.1506.peg.835 or g.1506.peg.592

30. Inosine hydrolase (INSH), EC 3.2.2.8
   Water + Inosine -> Hypoxanthine + D-ribose  (cytoplasm)
   Genes: g.1506.peg.2909

31. Nucleoside-Diphosphate Kinase (ATP:GDP) (NDPK1), EC 2.7.4.6
   ATP + GDP <-> ADP + GTP  (cytoplasm)
   Genes: g.1506.peg.1999 or g.1506.peg.1050

32. Nucleoside-Diphosphate Kinase (ATP:UDP) (NDPK2), EC 2.7.4.6
   ATP + UDP <-> ADP + UTP  (cytoplasm)
   Genes: 444177.5.peg.2057

33. CTP Synthase (NH3) (CTPS1), EC 6.3.4.2
   ATP + Ammonium + UTP -> ADP + CTP + 2 proton + hydrogenphosphate  (cytoplasm)
   Genes: g.1506.peg.128 or g.1506.peg.2952

34. UTPcytidine 5-phosphotransferase (CYTDK4), EC 2.7.1.48
   Cytidine + UTP -> CMP + proton + UDP  (cytoplasm)
   Genes: g.1506.peg.3094

35. Uridine triphosphate:AMP phosphotransferase (UTPATPT), EC 2.7.4.10
   AMP + UTP <-> ADP + UDP  (cytoplasm)
   Genes: 444177.5.peg.4668

36. 5-Nucleotidase (AMP) (NTD7), EC 3.1.3.5
   AMP + Water -> Adenosine + hydrogenphosphate  (cytoplasm)
   Genes: g.1506.peg.1945

37. Adenosine Kinase (ADNK1), EC 2.7.1.20, 2.7.1.74
   Adenosine + ATP -> ADP + AMP + proton  (cytoplasm)
   Genes: g.1506.peg.3634

38. Purine-Nucleoside Phosphorylase (Adenosine) (PUNP1), EC 2.4.2.1
   Adenosine + hydrogenphosphate <-> Adenine + alpha-D-Ribose 1-phosphate  (cytoplasm)
   Genes: g.1506.peg.1681 or g.1506.peg.2861 or g.1506.peg.2002 or g.1506.peg.835

39. adenine deaminase (ADD), EC 3.5.4.2
   Adenine + Water + proton -> Hypoxanthine + Ammonium  (cytoplasm)
   Genes: g.1506.peg.2165 or g.1506.peg.2325

40. Purine-Nucleoside Phosphorylase (Xanthosine) (PUNP7), EC 2.4.2.-, 2.4.2.1
   hydrogenphosphate + xanthosine <-> alpha-D-Ribose 1-phosphate + Xanthine  (cytoplasm)
   Genes: g.1506.peg.835 or g.1506.peg.1681 or g.1506.peg.2002 or g.1506.peg.2861

41. Ribonucleoside-Diphosphate Reductase (ADP) (RNDR1), EC 1.17.4.1
   ADP + Reduced thioredoxin -> dADP + Water + Oxidized thioredoxin  (cytoplasm)
   Genes: g.1506.peg.1493 and g.1506.peg.1067 and g.1506.peg.1368

42. adenylate kinase (dATP) (ADK7)
   AMP + dATP <-> ADP + dADP  (cytoplasm)
   Genes: 444177.5.peg.4668

43. guanylate kinase (GMPdATP) (GK2), EC 2.7.4.8
   dATP + GMP <-> dADP + GDP  (cytoplasm)
   Genes: g.1506.peg.415 or g.1506.peg.3850

44. Nucleoside-Diphosphate Kinase (ATP:dADP) (NDPK8), EC 2.7.4.6
   ATP + dADP <-> ADP + dATP  (cytoplasm)
   Genes: g.1506.peg.1050 or g.1506.peg.1999

45. ATP:AMP Phosphotransferase Ec:2.7.4.11 (r0345)
   ATP + dAMP(2-) <-> ADP + dADP  (cytoplasm)
   Genes: g.1506.peg.4037

46. Ribonucleoside-Diphosphate Reductase (GDP) (RNDR2), EC 1.17.4.1
   GDP + Reduced thioredoxin -> dGDP + Water + Oxidized thioredoxin  (cytoplasm)
   Genes: g.1506.peg.1493 and g.1506.peg.1368 and g.1506.peg.1067

47. adenylate kinase (dGTP) (ADK9)
   AMP + dGTP <-> ADP + dGDP  (cytoplasm)
   Genes: 444177.5.peg.4668

48. Deoxyguanylate Kinase (dGMP:ATP) (DGK1), EC 2.7.4.12, 2.7.4.13, 2.7.4.8
   ATP + dGMP <-> ADP + dGDP  (cytoplasm)
   Genes: g.1506.peg.415 or g.1506.peg.3850 or g.1506.peg.415 or g.1506.peg.3850

49. Nucleoside-Diphosphate Kinase (ATP:dGDP) (NDPK5), EC 2.7.4.6
   ATP + dGDP <-> ADP + dGTP  (cytoplasm)
   Genes: g.1506.peg.1050 or g.1506.peg.1999

50. Nucleoside triphosphate tripolyhydrolase (NTPTP1), EC 3.1.5.1
   dGTP + Water -> Deoxyguanosine + triphosphate(5-)  (cytoplasm)
   Genes: g.1506.peg.1524 or g.1506.peg.297

51. ATP:Deoxyguanosine 5-Phosphotransferase (r0456), EC 2.7.1.113
   ATP + Deoxyguanosine -> ADP + dGMP + proton  (cytoplasm)
   Genes: (g.1506.peg.1171 and g.1506.peg.1024) or g.1506.peg.1024

52. 5-Nucleotidase (dGMP) (NTD8), EC 3.1.3.5, 3.1.3.89
   dGMP + Water -> Deoxyguanosine + hydrogenphosphate  (cytoplasm)
   Genes: g.1506.peg.1945

53. adenylate kinase (Inorganic triphosphate) (ADK2), EC 2.7.4.3
   AMP + triphosphate(5-) <-> ADP + Diphosphate  (cytoplasm)
   Genes: g.1506.peg.4037

54. Ribonucleoside-Diphosphate Reductase (UDP) (RNDR4), EC 1.17.4.1
   Reduced thioredoxin + UDP -> dUDP + Water + Oxidized thioredoxin  (cytoplasm)
   Genes: g.1506.peg.1368 and g.1506.peg.1067 and g.1506.peg.1493

55. Thymidine Kinase (ATP:Thymidine) (TMDK1), EC 2.7.1.145, 2.7.1.21
   ATP + Thymidine -> ADP + dTMP + proton  (cytoplasm)
   Genes: g.1506.peg.926

56. UMP Kinase (UMPK), EC 2.7.4.14, 2.7.4.22, 2.7.4.4
   ATP + UMP <-> ADP + UDP  (cytoplasm)
   Genes: 444177.5.peg.1700

57. Adenylosuccinate Synthase (ADSS), EC 6.3.4.4
   L-aspartate + GTP + IMP -> N6-(1,2-Dicarboxyethyl)-AMP + GDP + 2 proton + hydrogenphosphate  (cytoplasm)
   Genes: 444177.5.peg.4835

58. ITPcytidine 5-phosphotransferase (CYTDK3), EC 2.7.4.14
   Cytidine + ITP(3-) -> CMP + proton + IDP(3-)  (cytoplasm)
   Genes: g.1506.peg.1910

59. Nucleoside-Diphosphate Kinase (ATP:IDP) (NDPK9), EC 2.7.4.6
   ATP + IDP(3-) <-> ADP + ITP(3-)  (cytoplasm)
   Genes: g.1506.peg.1050 or g.1506.peg.1999

60. Deoxyadenosine Kinase (DADNK), EC 2.7.1.145, 2.7.1.74, 2.7.1.76
   ATP + 2-deoxyadenosine -> ADP + dAMP(2-) + proton  (cytoplasm)
   Genes: g.1506.peg.1171 and g.1506.peg.1024

61. 5-Nucleotidase (dAMP) (NTD6), EC 3.1.3.5, 3.1.3.89
   dAMP(2-) + Water -> 2-deoxyadenosine + hydrogenphosphate  (cytoplasm)
   Genes: g.1506.peg.1945

62. Guanylate Kinase (GMP:ATP) (GK1), EC 2.7.4.8
   ATP + GMP <-> ADP + GDP  (cytoplasm)
   Genes: g.1506.peg.415 or g.1506.peg.3850 or g.1506.peg.3850 or g.1506.peg.415

63. GMP Reductase (GMPR), EC 1.7.1.7
   GMP + 2 proton + Nicotinamide adenine dinucleotide phosphate - reduced -> IMP + Nicotinamide adenine dinucleotide phosphate + Ammonium  (cytoplasm)
   Genes: g.1506.peg.4733

64. IMP Dehydrogenase (IMPD), EC 1.1.1.205
   Water + IMP + Nicotinamide adenine dinucleotide -> proton + Nicotinamide adenine dinucleotide - reduced + Xanthosine 5-phosphate  (cytoplasm)
   Genes: 444177.5.peg.179

65. GMP Synthase (GMPS2), EC 6.3.5.2
   ATP + L-glutamine + Water + Xanthosine 5-phosphate -> AMP + L-glutamate + GMP + 2 proton + Diphosphate  (cytoplasm)
   Genes: 444177.5.peg.350

66. 5-Nucleotidase (GMP) (NTD9), EC 3.1.3.5
   GMP + Water -> Guanosine + hydrogenphosphate  (cytoplasm)
   Genes: g.1506.peg.1945

67. Guanosine ribohydrolase (GNNUC), EC 3.2.2.1
   Guanosine + Water -> Guanine + D-ribose  (cytoplasm)
   Genes: g.1506.peg.2909

68. Guanosine Aminohydrolase (r1384), EC 3.5.4.15
   Guanosine + Water + proton <-> Ammonium + xanthosine  (cytoplasm)
   Genes: g.1506.peg.4065

69. Xanthosine hydrolase (XTSNH), EC 3.2.2.8
   Water + xanthosine -> D-ribose + Xanthine  (cytoplasm)
   Genes: g.1506.peg.2909

70. 5-Nucleotidase (XMP) (NTD10), EC 3.1.3.5
   Water + Xanthosine 5-phosphate -> hydrogenphosphate + xanthosine  (cytoplasm)
   Genes: g.1506.peg.1945